A KEGG organism pathway
Organism: Sulfitobacter pontiacus (Prokaryotes > Bacteria > Alphaproteobacteria > Sulfitobacter)
Projected from a reference pathway through KEGG orthologs, so not all of it need apply to this organism.
Only part of this genome's gene assignments is listed here. (part 2 of 8)

Reaction sequence 7:
4. 5'-Phosphoribosyl-N-formylglycinamide <=> 2-(Formamido)-N1-(5'-phosphoribosyl)acetamidine. ATP + 5'-Phosphoribosyl-N-formylglycinamide + L-Glutamine + H2O <=> ADP + Orthophosphate + 2-(Formamido)-N1-(5'-phosphoribosyl)acetamidine + L-Glutamate (R04463, EC 6.3.5.3). Catalysed by phosphoribosylformylglycinamidine synthase subunit PurS: purS (G6548_10290); phosphoribosylformylglycinamidine synthase subunit PurQ / glutaminase: purQ (G6548_10285); phosphoribosylformylglycinamidine synthase subunit PurL: purL (G6548_10920).
5. 2-(Formamido)-N1-(5'-phosphoribosyl)acetamidine <=> Aminoimidazole ribotide. ATP + 2-(Formamido)-N1-(5'-phosphoribosyl)acetamidine <=> ADP + Orthophosphate + Aminoimidazole ribotide (R04208, EC 6.3.3.1). Catalysed by phosphoribosylformylglycinamidine cyclo-ligase: G6548_10340.
6. Aminoimidazole ribotide <=> 5-Carboxyamino-1-(5-phospho-D-ribosyl)imidazole. ATP + Aminoimidazole ribotide + HCO3- <=> ADP + Orthophosphate + 5-Carboxyamino-1-(5-phospho-D-ribosyl)imidazole (R07404, EC 6.3.4.18). Catalysed by 5-(carboxyamino)imidazole ribonucleotide synthase: G6548_13155.
7. 5-Carboxyamino-1-(5-phospho-D-ribosyl)imidazole <=> 1-(5-Phospho-D-ribosyl)-5-amino-4-imidazolecarboxylate (R07405, EC 5.4.99.18). Catalysed by 5-(carboxyamino)imidazole ribonucleotide mutase: purE (G6548_13150).
8. 1-(5-Phospho-D-ribosyl)-5-amino-4-imidazolecarboxylate <=> 1-(5'-Phosphoribosyl)-5-amino-4-(N-succinocarboxamide)-imidazole. ATP + 1-(5-Phospho-D-ribosyl)-5-amino-4-imidazolecarboxylate + L-Aspartate <=> ADP + Orthophosphate + 1-(5'-Phosphoribosyl)-5-amino-4-(N-succinocarboxamide)-imidazole (R04591, EC 6.3.2.6). Catalysed by phosphoribosylaminoimidazole-succinocarboxamide synthase: G6548_10295, G6548_14410.
9. 1-(5'-Phosphoribosyl)-5-amino-4-(N-succinocarboxamide)-imidazole <=> 1-(5'-Phosphoribosyl)-5-amino-4-imidazolecarboxamide. 1-(5'-Phosphoribosyl)-5-amino-4-(N-succinocarboxamide)-imidazole <=> Fumarate + 1-(5'-Phosphoribosyl)-5-amino-4-imidazolecarboxamide (R04559, EC 4.3.2.2). Catalysed by adenylosuccinate lyase: G6548_11940.
10. 1-(5'-Phosphoribosyl)-5-amino-4-imidazolecarboxamide <=> 1-(5'-Phosphoribosyl)-5-formamido-4-imidazolecarboxamide. 10-Formyltetrahydrofolate + 1-(5'-Phosphoribosyl)-5-amino-4-imidazolecarboxamide <=> Tetrahydrofolate + 1-(5'-Phosphoribosyl)-5-formamido-4-imidazolecarboxamide (R04560, EC 2.1.2.3). Catalysed by phosphoribosylaminoimidazolecarboxamide formyltransferase / IMP cyclohydrolase: purH (G6548_00595).
11. 1-(5'-Phosphoribosyl)-5-formamido-4-imidazolecarboxamide <=> IMP. IMP + H2O <=> 1-(5'-Phosphoribosyl)-5-formamido-4-imidazolecarboxamide (R01127, EC 3.5.4.10). Catalysed by phosphoribosylaminoimidazolecarboxamide formyltransferase / IMP cyclohydrolase: purH.

Reaction sequence 8:
1. Uroporphyrinogen III <=> Precorrin 2. 2 S-Adenosyl-L-methionine + Uroporphyrinogen III <=> 2 S-Adenosyl-L-homocysteine + Precorrin 2 (R03194, EC 2.1.1.107). Catalysed by uroporphyrin-III C-methyltransferase / precorrin-2 dehydrogenase / sirohydrochlorin ferrochelatase: cobA (G6548_02820), cobA (G6548_08480); uroporphyrin-III C-methyltransferase: cobA (G6548_14695).
2. Precorrin 2 <=> Precorrin 3A. S-Adenosyl-L-methionine + Precorrin 2 <=> S-Adenosyl-L-homocysteine + Precorrin 3A + H+ (R03948, EC 2.1.1.130). Catalysed by precorrin-2/cobalt-factor-2 C20-methyltransferase: G6548_14660.
3. Precorrin 3A <=> Precorrin 3B. Precorrin 3A + Oxygen + NADH + H+ <=> Precorrin 3B + NAD+ + H2O (R05217, EC 1.14.13.83). Catalysed by precorrin-3B synthase: cobG (G6548_14650).
4. Precorrin 3B <=> Precorrin 4. S-Adenosyl-L-methionine + Precorrin 3B <=> S-Adenosyl-L-homocysteine + Precorrin 4 (R05180, EC 2.1.1.131). Catalysed by precorrin-3B C17-methyltransferase / cobalt-factor III methyltransferase: cobJ (G6548_14665).
5. Precorrin 4 <=> Precorrin 5. S-Adenosyl-L-methionine + Precorrin 4 <=> S-Adenosyl-L-homocysteine + Precorrin 5 (R05181, EC 2.1.1.133). Catalysed by precorrin-4/cobalt-precorrin-4 C11-methyltransferase: cobM (G6548_14685).
6. Precorrin 5 <=> Precorrin 6X. Precorrin 6X + Acetate + S-Adenosyl-L-homocysteine <=> Precorrin 5 + S-Adenosyl-L-methionine + H2O (R05219, EC 2.1.1.152). Catalysed by precorrin-6A synthase: G6548_14705.
7. Precorrin 6X <=> Precorrin 6Y. Precorrin 6Y + NADP+ <=> Precorrin 6X + NADPH + H+ (R05150, EC 1.3.1.54). Catalysed by precorrin-6A/cobalt-precorrin-6A reductase: G6548_10695, G6548_14670.
8. Precorrin 6Y <=> Precorrin 8X. 2 S-Adenosyl-L-methionine + Precorrin 6Y <=> 2 S-Adenosyl-L-homocysteine + Precorrin 8X + CO2 (R05149, EC 2.1.1.132). Catalysed by precorrin-6B C5,15-methyltransferase / cobalt-precorrin-6B C5,C15-methyltransferase: cbiE (G6548_14675).
9. Precorrin 8X <=> Hydrogenobyrinate (R05177, EC 5.4.99.61). Catalysed by precorrin-8X/cobalt-precorrin-8 methylmutase: G6548_14655.
10. Hydrogenobyrinate <=> Hydrogenobyrinate a,c diamide. Hydrogenobyrinate + 2 L-Glutamine + 2 ATP + 2 H2O <=> Hydrogenobyrinate a,c diamide + 2 Orthophosphate + 2 L-Glutamate + 2 ADP (R05224, EC 6.3.5.9). Catalysed by cobyrinic acid a,c-diamide synthase: G6548_14690.
11. Hydrogenobyrinate a,c diamide <=> Cob(II)yrinate a,c diamide. Hydrogenobyrinate a,c diamide + Cobalt ion + ATP + H2O <=> Cob(II)yrinate a,c diamide + Orthophosphate + ADP + H+ (R05227, EC 6.6.1.2). Catalysed by cobaltochelatase CobN: cobN (G6548_14645); cobaltochelatase CobS: cobS (G6548_11455); cobaltochelatase CobT: cobT (G6548_11460).

Reaction sequence 9:
1. L-Aspartate <=> 4-Phospho-L-aspartate. ATP + L-Aspartate <=> ADP + 4-Phospho-L-aspartate (R00480, EC 2.7.2.4). Catalysed by aspartate kinase: G6548_12605.
2. 4-Phospho-L-aspartate <=> L-Aspartate 4-semialdehyde. L-Aspartate 4-semialdehyde + Orthophosphate + NADP+ <=> 4-Phospho-L-aspartate + NADPH + H+ (R02291, EC 1.2.1.11). Catalysed by aspartate-semialdehyde dehydrogenase: G6548_01060.
3. L-Aspartate 4-semialdehyde <=> (2S,4S)-4-Hydroxy-2,3,4,5-tetrahydrodipicolinate. L-Aspartate 4-semialdehyde + Pyruvate <=> (2S,4S)-4-Hydroxy-2,3,4,5-tetrahydrodipicolinate + H2O (R10147, EC 4.3.3.7). Catalysed by 4-hydroxy-tetrahydrodipicolinate synthase: G6548_03205.
4. (2S,4S)-4-Hydroxy-2,3,4,5-tetrahydrodipicolinate <=> 2,3,4,5-Tetrahydrodipicolinate. 2,3,4,5-Tetrahydrodipicolinate + NAD+ + H2O <=> (2S,4S)-4-Hydroxy-2,3,4,5-tetrahydrodipicolinate + NADH + H+ (R04198, EC 1.17.1.8). Catalysed by 4-hydroxy-tetrahydrodipicolinate reductase: G6548_00620. Alternatively: 2,3,4,5-Tetrahydrodipicolinate + NADP+ + H2O <=> (2S,4S)-4-Hydroxy-2,3,4,5-tetrahydrodipicolinate + NADPH + H+ (R04199, EC 1.17.1.8). Catalysed by 4-hydroxy-tetrahydrodipicolinate reductase: G6548_00620.
5. 2,3,4,5-Tetrahydrodipicolinate <=> N-Succinyl-2-L-amino-6-oxoheptanedioate. Succinyl-CoA + 2,3,4,5-Tetrahydrodipicolinate + H2O <=> CoA + N-Succinyl-2-L-amino-6-oxoheptanedioate (R04365, EC 2.3.1.117). Catalysed by 2,3,4,5-tetrahydropyridine-2,6-dicarboxylate N-succinyltransferase: dapD (G6548_01435).
6. N-Succinyl-2-L-amino-6-oxoheptanedioate <=> N-Succinyl-LL-2,6-diaminoheptanedioate. N-Succinyl-LL-2,6-diaminoheptanedioate + 2-Oxoglutarate <=> N-Succinyl-2-L-amino-6-oxoheptanedioate + L-Glutamate (R04475, EC 2.6.1.17). Catalysed by acetylornithine/N-succinyldiaminopimelate aminotransferase: G6548_04715.
7. N-Succinyl-LL-2,6-diaminoheptanedioate <=> LL-2,6-Diaminoheptanedioate. N-Succinyl-LL-2,6-diaminoheptanedioate + H2O <=> Succinate + LL-2,6-Diaminoheptanedioate (R02734, EC 3.5.1.18). Catalysed by succinyl-diaminopimelate desuccinylase: dapE (G6548_01420), G6548_01760.
8. LL-2,6-Diaminoheptanedioate <=> meso-2,6-Diaminoheptanedioate (R02735, EC 5.1.1.7). Catalysed by diaminopimelate epimerase: G6548_02705.
9. meso-2,6-Diaminoheptanedioate <=> L-Lysine. meso-2,6-Diaminoheptanedioate <=> L-Lysine + CO2 (R00451, EC 4.1.1.20). Catalysed by diaminopimelate decarboxylase: lysA (G6548_04055), G6548_17300.

Reaction sequence 10:
1. Cob(II)yrinate a,c diamide <=> Adenosyl cobyrinate a,c diamide. 2 ATP + 2 Cob(II)yrinate a,c diamide + [Reduced NADPH---hemoprotein reductase] <=> 2 Triphosphate + 2 Adenosyl cobyrinate a,c diamide + [Oxidized NADPH---hemoprotein reductase] (R12184, EC 2.5.1.17). Catalysed by cob(I)alamin adenosyltransferase: G6548_14105; cob(I)alamin adenosyltransferase: cobO (G6548_06195).
2. Adenosyl cobyrinate a,c diamide <=> Adenosyl cobyrinate hexaamide. Adenosyl cobyrinate a,c diamide + 4 L-Glutamine + 4 ATP + 4 H2O <=> Adenosyl cobyrinate hexaamide + 4 L-Glutamate + 4 Orthophosphate + 4 ADP (R05225, EC 6.3.5.10). Catalysed by adenosylcobyric acid synthase: G6548_14630.
3. Adenosyl cobyrinate hexaamide <=> Adenosyl cobinamide. ATP + Adenosyl cobyrinate hexaamide + (R)-1-Aminopropan-2-ol <=> ADP + Orthophosphate + Adenosyl cobinamide (R07302, EC 6.3.1.10). Catalysed by adenosylcobinamide-phosphate synthase: cobD (G6548_06180).
4. Adenosyl cobinamide <=> Adenosyl cobinamide phosphate. Adenosyl cobinamide + ATP <=> Adenosyl cobinamide phosphate + ADP (R05221, EC 2.7.1.156). Catalysed by adenosylcobinamide kinase / adenosylcobinamide-phosphate guanylyltransferase: cobU (G6548_06200). Alternatively: Adenosyl cobinamide + GTP <=> Adenosyl cobinamide phosphate + GDP (R06558, EC 2.7.1.156). Catalysed by adenosylcobinamide kinase / adenosylcobinamide-phosphate guanylyltransferase: cobU.
- Alternative to steps 3-4: Adenosyl cobyrinate hexaamide <=> Adenosyl cobinamide phosphate. Adenosyl cobyrinate hexaamide + D-1-Aminopropan-2-ol O-phosphate + ATP <=> Adenosyl cobinamide phosphate + ADP + Orthophosphate (R06529, EC 6.3.1.10). Catalysed by adenosylcobinamide-phosphate synthase: cobD.
5. Adenosyl cobinamide phosphate <=> Adenosine-GDP-cobinamide. Adenosyl cobinamide phosphate + GTP <=> Adenosine-GDP-cobinamide + Diphosphate (R05222, EC 2.7.7.62). Catalysed by adenosylcobinamide kinase / adenosylcobinamide-phosphate guanylyltransferase: cobU.
6. New starting compound: Dimethylbenzimidazole <=> N1-(5-Phospho-alpha-D-ribosyl)-5,6-dimethylbenzimidazole. Nicotinate D-ribonucleotide + Dimethylbenzimidazole <=> Nicotinate + N1-(5-Phospho-alpha-D-ribosyl)-5,6-dimethylbenzimidazole + H+ (R04148, EC 2.4.2.21). Catalysed by nicotinate-nucleotide--dimethylbenzimidazole phosphoribosyltransferase: cobT (G6548_06205).
7. N1-(5-Phospho-alpha-D-ribosyl)-5,6-dimethylbenzimidazole <=> alpha-Ribazole. N1-(5-Phospho-alpha-D-ribosyl)-5,6-dimethylbenzimidazole + H2O <=> alpha-Ribazole + Orthophosphate (R04594, EC 3.1.3.73). Catalysed by alpha-ribazole phosphatase: G6548_03595.
8. Adenosine-GDP-cobinamide + alpha-Ribazole <=> Cobamide coenzyme. Cobamide coenzyme + GMP <=> Adenosine-GDP-cobinamide + alpha-Ribazole (R05223, EC 2.7.8.26). Catalysed by adenosylcobinamide-GDP ribazoletransferase: G6548_06210.

Reaction sequence 11:
1. D-Glyceraldehyde 3-phosphate + Pyruvate <=> 1-Deoxy-D-xylulose 5-phosphate. Pyruvate + D-Glyceraldehyde 3-phosphate <=> 1-Deoxy-D-xylulose 5-phosphate + CO2 (R05636, EC 2.2.1.7). Catalysed by 1-deoxy-D-xylulose-5-phosphate synthase: dxs (G6548_02660).
2. 1-Deoxy-D-xylulose 5-phosphate <=> 2-C-Methyl-D-erythritol 4-phosphate. 2-C-Methyl-D-erythritol 4-phosphate + NADP+ <=> 1-Deoxy-D-xylulose 5-phosphate + NADPH + H+ (R05688, EC 1.1.1.267). Catalysed by 1-deoxy-D-xylulose-5-phosphate reductoisomerase: G6548_09340.
3. 2-C-Methyl-D-erythritol 4-phosphate <=> 4-(Cytidine 5'-diphospho)-2-C-methyl-D-erythritol. 2-C-Methyl-D-erythritol 4-phosphate + CTP <=> 4-(Cytidine 5'-diphospho)-2-C-methyl-D-erythritol + Diphosphate (R05633, EC 2.7.7.60). Catalysed by 2-C-methyl-D-erythritol 4-phosphate cytidylyltransferase / 2-C-methyl-D-erythritol 2,4-cyclodiphosphate synthase: G6548_09550.
4. 4-(Cytidine 5'-diphospho)-2-C-methyl-D-erythritol <=> 2-Phospho-4-(cytidine 5'-diphospho)-2-C-methyl-D-erythritol. 4-(Cytidine 5'-diphospho)-2-C-methyl-D-erythritol + ATP <=> 2-Phospho-4-(cytidine 5'-diphospho)-2-C-methyl-D-erythritol + ADP (R05634, EC 2.7.1.148). Catalysed by 4-diphosphocytidyl-2-C-methyl-D-erythritol kinase: G6548_13385.
5. 2-Phospho-4-(cytidine 5'-diphospho)-2-C-methyl-D-erythritol <=> 2-C-Methyl-D-erythritol 2,4-cyclodiphosphate. 2-Phospho-4-(cytidine 5'-diphospho)-2-C-methyl-D-erythritol <=> 2-C-Methyl-D-erythritol 2,4-cyclodiphosphate + CMP (R05637, EC 4.6.1.12). Catalysed by 2-C-methyl-D-erythritol 4-phosphate cytidylyltransferase / 2-C-methyl-D-erythritol 2,4-cyclodiphosphate synthase: G6548_09550.
6. 2-C-Methyl-D-erythritol 2,4-cyclodiphosphate <=> 1-Hydroxy-2-methyl-2-butenyl 4-diphosphate. 2-C-Methyl-D-erythritol 2,4-cyclodiphosphate + 2 Reduced ferredoxin <=> 1-Hydroxy-2-methyl-2-butenyl 4-diphosphate + H2O + 2 Oxidized ferredoxin (R08689, EC 1.17.7.1). Catalysed by (E)-4-hydroxy-3-methylbut-2-enyl-diphosphate synthase: ispG (G6548_08985). Alternatively: 1-Hydroxy-2-methyl-2-butenyl 4-diphosphate + H2O + Oxidized flavodoxin <=> 2-C-Methyl-D-erythritol 2,4-cyclodiphosphate + Reduced flavodoxin (R10859, EC 1.17.7.3). Catalysed by (E)-4-hydroxy-3-methylbut-2-enyl-diphosphate synthase: ispG.
7. 1-Hydroxy-2-methyl-2-butenyl 4-diphosphate <=> Isopentenyl diphosphate. 1-Hydroxy-2-methyl-2-butenyl 4-diphosphate + 2 Reduced ferredoxin + 2 H+ <=> Isopentenyl diphosphate + 2 Oxidized ferredoxin + H2O (R05884, EC 1.17.7.4). Catalysed by 4-hydroxy-3-methylbut-2-en-1-yl diphosphate reductase: ispH (G6548_14260).
8. Isopentenyl diphosphate <=> Dimethylallyl diphosphate (R01123, EC 5.3.3.2). Catalysed by isopentenyl-diphosphate Delta-isomerase: idi (G6548_02395).

Reaction sequence 12:
1. Oxaloacetate <=> Phosphoenolpyruvate. ATP + Oxaloacetate <=> ADP + Phosphoenolpyruvate + CO2 (R00341, EC 4.1.1.49). Catalysed by phosphoenolpyruvate carboxykinase (ATP): G6548_14165.
2. Phosphoenolpyruvate <=> 2-Phospho-D-glycerate. 2-Phospho-D-glycerate <=> Phosphoenolpyruvate + H2O (R00658, EC 4.2.1.11). Catalysed by enolase 1/2/3: eno (G6548_10550).
3. 2-Phospho-D-glycerate <=> 3-Phospho-D-glycerate (R01518, EC 5.4.2.12). Catalysed by 2,3-bisphosphoglycerate-independent phosphoglycerate mutase: G6548_01215.
4. 3-Phospho-D-glycerate <=> 3-Phospho-D-glyceroyl phosphate. ATP + 3-Phospho-D-glycerate <=> ADP + 3-Phospho-D-glyceroyl phosphate (R01512, EC 2.7.2.3). Catalysed by phosphoglycerate kinase: G6548_08250.
5. 3-Phospho-D-glyceroyl phosphate <=> D-Glyceraldehyde 3-phosphate. D-Glyceraldehyde 3-phosphate + Orthophosphate + NAD+ <=> 3-Phospho-D-glyceroyl phosphate + NADH + H+ (R01061, EC 1.2.1.12). Catalysed by glyceraldehyde 3-phosphate dehydrogenase (phosphorylating): gap (G6548_08355), gap (G6548_08365).
6. D-Glyceraldehyde 3-phosphate <=> Glycerone phosphate (R01015, EC 5.3.1.1). Catalysed by triosephosphate isomerase (TIM): G6548_08520.
7. Glycerone phosphate + D-Glyceraldehyde 3-phosphate <=> D-Fructose 1,6-bisphosphate. D-Fructose 1,6-bisphosphate <=> Glycerone phosphate + D-Glyceraldehyde 3-phosphate (R01068, EC 4.1.2.13). Catalysed by fructose-bisphosphate aldolase, class I: G6548_10240.
8. D-Fructose 1,6-bisphosphate <=> D-Fructose 6-phosphate. D-Fructose 1,6-bisphosphate + H2O <=> D-Fructose 6-phosphate + Orthophosphate (R00762, EC 3.1.3.11). Catalysed by fructose-1,6-bisphosphatase I: G6548_07330.

Reaction sequence 13 (genes listed for only part of it):
1. L-Aspartate <=> 4-Phospho-L-aspartate. Reaction R00480 (G6548_12605), as in step 1 of reaction sequence 9.
2. 4-Phospho-L-aspartate <=> L-Aspartate 4-semialdehyde. Reaction R02291 (G6548_01060), as in step 2 of reaction sequence 9.
3. L-Aspartate 4-semialdehyde <=> L-Homoserine. L-Homoserine + NAD+ <=> L-Aspartate 4-semialdehyde + NADH + H+ (R01773, EC 1.1.1.3). Catalysed by homoserine dehydrogenase: G6548_07190. Alternatively: L-Homoserine + NADP+ <=> L-Aspartate 4-semialdehyde + NADPH + H+ (R01775, EC 1.1.1.3). Catalysed by homoserine dehydrogenase: G6548_07190.
4. L-Homoserine <=> O-Succinyl-L-homoserine. Succinyl-CoA + L-Homoserine <=> CoA + O-Succinyl-L-homoserine (R01777, EC 2.3.1.46). Catalysed by homoserine O-succinyltransferase/O-acetyltransferase: G6548_09475.
5. O-Succinyl-L-homoserine <=> L-Cystathionine. O-Succinyl-L-homoserine + L-Cysteine <=> L-Cystathionine + Succinate (R03260, EC 2.5.1.48). Catalysed by cystathionine gamma-synthase: G6548_11945.
6. From the product of step 3: L-Homoserine <=> O-Phospho-L-homoserine. Reaction R01771.
7. O-Phospho-L-homoserine <=> L-Cystathionine. Reaction R13363.
8. L-Cystathionine <=> L-Homocysteine. L-Cystathionine + H2O <=> L-Homocysteine + Ammonia + Pyruvate (R01286, EC 4.4.1.13). Catalysed by cysteine-S-conjugate beta-lyase: G6548_14305.
9. L-Homocysteine <=> L-Methionine. 5-Methyltetrahydrofolate + L-Homocysteine <=> Tetrahydrofolate + L-Methionine (R00946, EC 2.1.1.13). Catalysed by 5-methyltetrahydrofolate--homocysteine methyltransferase: G6548_08905, bmt (G6548_10300).

Reaction sequence 14:
1. GTP <=> Formamidopyrimidine nucleoside triphosphate. GTP + H2O <=> Formamidopyrimidine nucleoside triphosphate (R00428, EC 3.5.4.16). Catalysed by GTP cyclohydrolase IB: G6548_11795.
2. Formamidopyrimidine nucleoside triphosphate <=> 2,5-Diaminopyrimidine nucleoside triphosphate. Formamidopyrimidine nucleoside triphosphate + H2O <=> 2,5-Diaminopyrimidine nucleoside triphosphate + Formate (R05046, EC 3.5.4.16). Catalysed by GTP cyclohydrolase IB: G6548_11795.
3. 2,5-Diaminopyrimidine nucleoside triphosphate <=> 2,5-Diamino-6-(5'-triphosphoryl-3',4'-trihydroxy-2'-oxopentyl)-amino-4-oxopyrimidine (R05048, EC 3.5.4.16). Catalysed by GTP cyclohydrolase IB: G6548_11795.
4. 2,5-Diamino-6-(5'-triphosphoryl-3',4'-trihydroxy-2'-oxopentyl)-amino-4-oxopyrimidine <=> 7,8-Dihydroneopterin 3'-triphosphate. 7,8-Dihydroneopterin 3'-triphosphate + H2O <=> 2,5-Diamino-6-(5'-triphosphoryl-3',4'-trihydroxy-2'-oxopentyl)-amino-4-oxopyrimidine (R04639, EC 3.5.4.16). Catalysed by GTP cyclohydrolase IB: G6548_11795.
5. 7,8-Dihydroneopterin 3'-triphosphate <=> 6-Carboxy-5,6,7,8-tetrahydropterin. 7,8-Dihydroneopterin 3'-triphosphate + H2O <=> 6-Carboxy-5,6,7,8-tetrahydropterin + Acetaldehyde + Triphosphate (R09959, EC 4.1.2.50). Catalysed by 6-pyruvoyltetrahydropterin/6-carboxytetrahydropterin synthase: queD (G6548_10385).
6. 6-Carboxy-5,6,7,8-tetrahydropterin <=> 7-Carboxy-7-carbaguanine. 6-Carboxy-5,6,7,8-tetrahydropterin <=> 7-Carboxy-7-carbaguanine + Ammonia (R10002, EC 4.3.99.3). Catalysed by 7-carboxy-7-deazaguanine synthase: queE (G6548_10390).
7. 7-Carboxy-7-carbaguanine <=> 7-Cyano-7-carbaguanine. 2 ATP + Ammonia + 7-Carboxy-7-carbaguanine <=> 2 AMP + 2 Diphosphate + 7-Cyano-7-carbaguanine (R09978, EC 6.3.4.20). Catalysed by 7-cyano-7-deazaguanine synthase: queC (G6548_10380).
8. 7-Cyano-7-carbaguanine <=> 7-Aminomethyl-7-carbaguanine. 7-Aminomethyl-7-carbaguanine + 2 NADP+ <=> 7-Cyano-7-carbaguanine + 2 NADPH + 2 H+ (R07605, EC 1.7.1.13). Catalysed by 7-cyano-7-deazaguanine reductase: queF (G6548_10395).

Reaction sequence 15:
1. Phosphoenolpyruvate + D-Erythrose 4-phosphate <=> 2-Dehydro-3-deoxy-D-arabino-heptonate 7-phosphate. Phosphoenolpyruvate + D-Erythrose 4-phosphate + H2O <=> 2-Dehydro-3-deoxy-D-arabino-heptonate 7-phosphate + Orthophosphate (R01826, EC 2.5.1.54). Catalysed by 3-deoxy-7-phosphoheptulonate synthase: G6548_10060.
2. 2-Dehydro-3-deoxy-D-arabino-heptonate 7-phosphate <=> 3-Dehydroquinate. 2-Dehydro-3-deoxy-D-arabino-heptonate 7-phosphate <=> 3-Dehydroquinate + Orthophosphate (R03083, EC 4.2.3.4). Catalysed by 3-dehydroquinate synthase: G6548_09275.
3. 3-Dehydroquinate <=> 3-Dehydroshikimate. 3-Dehydroquinate <=> 3-Dehydroshikimate + H2O (R03084, EC 4.2.1.10). Catalysed by 3-dehydroquinate dehydratase II: aroQ (G6548_09990).
4. 3-Dehydroshikimate <=> Shikimate. Shikimate + NADP+ <=> 3-Dehydroshikimate + NADPH + H+ (R02413, EC 1.1.1.25). Catalysed by shikimate dehydrogenase: G6548_02065.
5. Shikimate <=> Shikimate 3-phosphate. ATP + Shikimate <=> ADP + Shikimate 3-phosphate (R02412, EC 2.7.1.71). Catalysed by shikimate kinase: G6548_09270.
6. Shikimate 3-phosphate <=> 5-O-(1-Carboxyvinyl)-3-phosphoshikimate. Phosphoenolpyruvate + Shikimate 3-phosphate <=> Orthophosphate + 5-O-(1-Carboxyvinyl)-3-phosphoshikimate (R03460, EC 2.5.1.19). Catalysed by 3-phosphoshikimate 1-carboxyvinyltransferase: aroA (G6548_12735).
7. 5-O-(1-Carboxyvinyl)-3-phosphoshikimate <=> Chorismate. 5-O-(1-Carboxyvinyl)-3-phosphoshikimate <=> Chorismate + Orthophosphate (R01714, EC 4.2.3.5). Catalysed by chorismate synthase: aroC (G6548_02620).

Reaction sequence 16:
1. D-Fructose 6-phosphate <=> D-Glucosamine 6-phosphate. L-Glutamine + D-Fructose 6-phosphate <=> L-Glutamate + D-Glucosamine 6-phosphate (R00768, EC 2.6.1.16). Catalysed by glutamine---fructose-6-phosphate transaminase (isomerizing): glmS (G6548_11280).
2. D-Glucosamine 6-phosphate <=> alpha-D-Glucosamine 1-phosphate. alpha-D-Glucosamine 1-phosphate <=> D-Glucosamine 6-phosphate (R02060, EC 5.4.2.10). Catalysed by phosphoglucosamine mutase: G6548_11735.
3. alpha-D-Glucosamine 1-phosphate <=> N-Acetyl-alpha-D-glucosamine 1-phosphate. Acetyl-CoA + alpha-D-Glucosamine 1-phosphate <=> CoA + N-Acetyl-alpha-D-glucosamine 1-phosphate (R05332, EC 2.3.1.157). Catalysed by bifunctional UDP-N-acetylglucosamine pyrophosphorylase / glucosamine-1-phosphate N-acetyltransferase: glmU (G6548_11275).
4. N-Acetyl-alpha-D-glucosamine 1-phosphate <=> UDP-N-acetyl-alpha-D-glucosamine. UTP + N-Acetyl-alpha-D-glucosamine 1-phosphate <=> Diphosphate + UDP-N-acetyl-alpha-D-glucosamine (R00416, EC 2.7.7.23). Catalysed by bifunctional UDP-N-acetylglucosamine pyrophosphorylase / glucosamine-1-phosphate N-acetyltransferase: glmU.
5. UDP-N-acetyl-alpha-D-glucosamine <=> UDP-N-acetyl-3-(1-carboxyvinyl)-D-glucosamine. Phosphoenolpyruvate + UDP-N-acetyl-alpha-D-glucosamine <=> UDP-N-acetyl-3-(1-carboxyvinyl)-D-glucosamine + Orthophosphate (R00660, EC 2.5.1.7). Catalysed by UDP-N-acetylglucosamine 1-carboxyvinyltransferase: murA (G6548_05310).
6. UDP-N-acetyl-3-(1-carboxyvinyl)-D-glucosamine <=> UDP-N-acetylmuramate. UDP-N-acetylmuramate + NAD+ <=> UDP-N-acetyl-3-(1-carboxyvinyl)-D-glucosamine + NADH + H+ (R03191, EC 1.3.1.98). Catalysed by UDP-N-acetylmuramate dehydrogenase: murB (G6548_11520). Alternatively: UDP-N-acetylmuramate + NADP+ <=> UDP-N-acetyl-3-(1-carboxyvinyl)-D-glucosamine + NADPH + H+ (R03192, EC 1.3.1.98). Catalysed by UDP-N-acetylmuramate dehydrogenase: murB.

Reaction sequence 17:
1. Chorismate <=> Anthranilate. Chorismate + Ammonia <=> Anthranilate + Pyruvate + H2O (R00985, EC 4.1.3.27). Catalysed by anthranilate synthase component I: G6548_10795; anthranilate synthase component II: G6548_10810. Alternatively: Chorismate + L-Glutamine <=> Anthranilate + Pyruvate + L-Glutamate (R00986, EC 4.1.3.27). Catalysed by anthranilate synthase component I: G6548_10795; anthranilate synthase component II: G6548_10810.
2. Anthranilate <=> N-(5-Phospho-D-ribosyl)anthranilate. N-(5-Phospho-D-ribosyl)anthranilate + Diphosphate <=> Anthranilate + 5-Phospho-alpha-D-ribose 1-diphosphate (R01073, EC 2.4.2.18). Catalysed by anthranilate phosphoribosyltransferase: trpD (G6548_10815).
3. N-(5-Phospho-D-ribosyl)anthranilate <=> 1-(2-Carboxyphenylamino)-1-deoxy-D-ribulose 5-phosphate (R03509, EC 5.3.1.24). Catalysed by phosphoribosylanthranilate isomerase: G6548_12705.
4. 1-(2-Carboxyphenylamino)-1-deoxy-D-ribulose 5-phosphate <=> Indoleglycerol phosphate. 1-(2-Carboxyphenylamino)-1-deoxy-D-ribulose 5-phosphate <=> Indoleglycerol phosphate + CO2 + H2O (R03508, EC 4.1.1.48). Catalysed by indole-3-glycerol phosphate synthase: trpC (G6548_10825).
5. Indoleglycerol phosphate <=> L-Tryptophan. L-Serine + Indoleglycerol phosphate <=> L-Tryptophan + D-Glyceraldehyde 3-phosphate + H2O (R02722, EC 4.2.1.20). Catalysed by tryptophan synthase alpha chain: G6548_04365; tryptophan synthase beta chain: trpB (G6548_04325).

Reaction sequence 18:
1. L-Glutamate <=> N-Acetyl-L-glutamate. Acetyl-CoA + L-Glutamate <=> CoA + N-Acetyl-L-glutamate (R00259, EC 2.3.1.1). Catalysed by glutamate N-acetyltransferase / amino-acid N-acetyltransferase: argJ (G6548_02330); N-acetylglutamate synthase: G6548_03120.
2. N-Acetyl-L-glutamate <=> N-Acetyl-L-glutamate 5-phosphate. ATP + N-Acetyl-L-glutamate <=> ADP + N-Acetyl-L-glutamate 5-phosphate (R02649, EC 2.7.2.8). Catalysed by acetylglutamate kinase: argB (G6548_13775).
3. N-Acetyl-L-glutamate 5-phosphate <=> N-Acetyl-L-glutamate 5-semialdehyde. N-Acetyl-L-glutamate 5-semialdehyde + Orthophosphate + NADP+ <=> N-Acetyl-L-glutamate 5-phosphate + NADPH + H+ (R03443, EC 1.2.1.38). Catalysed by N-acetyl-gamma-glutamyl-phosphate reductase: G6548_10895.
4. N-Acetyl-L-glutamate 5-semialdehyde <=> N-Acetylornithine. N-Acetylornithine + 2-Oxoglutarate <=> N-Acetyl-L-glutamate 5-semialdehyde + L-Glutamate (R02283, EC 2.6.1.11). Catalysed by acetylornithine/N-succinyldiaminopimelate aminotransferase: G6548_04715.
5. N-Acetylornithine <=> L-Ornithine. N-Acetylornithine + H2O <=> Acetate + L-Ornithine (R00669, EC 3.5.1.16). Catalysed by acetylornithine deacetylase: argE (G6548_11325). Alternatively: N-Acetylornithine + L-Glutamate <=> L-Ornithine + N-Acetyl-L-glutamate (R02282, EC 2.3.1.35). Catalysed by glutamate N-acetyltransferase / amino-acid N-acetyltransferase: argJ.

Reaction sequence 19:
1. Uracil <=> 5,6-Dihydrouracil. 5,6-Dihydrouracil + NAD+ <=> Uracil + NADH + H+ (R00977, EC 1.3.1.1). Catalysed by dihydropyrimidine dehydrogenase (NAD+) subunit PreT: G6548_03815; dihydropyrimidine dehydrogenase (NAD+) subunit PreA: preA (G6548_03820).
2. 5,6-Dihydrouracil <=> 3-Ureidopropionate. 5,6-Dihydrouracil + H2O <=> 3-Ureidopropionate (R02269, EC 3.5.2.2). Catalysed by dihydropyrimidinase: hydA (G6548_03835).
3. 3-Ureidopropionate <=> beta-Alanine. 3-Ureidopropionate + H2O <=> beta-Alanine + CO2 + Ammonia (R00905, EC 3.5.1.6). Catalysed by beta-ureidopropionase / N-carbamoyl-L-amino-acid hydrolase: G6548_00475, G6548_03830, G6548_16000.
4. New starting compound: Thymine <=> (R)-5,6-Dihydrothymine. (R)-5,6-Dihydrothymine + NAD+ <=> Thymine + NADH + H+ (R11026, EC 1.3.1.1). Catalysed by dihydropyrimidine dehydrogenase (NAD+) subunit PreT: G6548_03815; dihydropyrimidine dehydrogenase (NAD+) subunit PreA: preA.
5. (R)-5,6-Dihydrothymine <=> (R)-3-Ureidoisobutyrate. (R)-5,6-Dihydrothymine + H2O <=> (R)-3-Ureidoisobutyrate (R03055, EC 3.5.2.2). Catalysed by dihydropyrimidinase: hydA.
6. (R)-3-Ureidoisobutyrate <=> (R)-3-Amino-2-methylpropanoate. (R)-3-Ureidoisobutyrate + H2O <=> (R)-3-Amino-2-methylpropanoate + CO2 + Ammonia (R04666, EC 3.5.1.6). Catalysed by beta-ureidopropionase / N-carbamoyl-L-amino-acid hydrolase: G6548_00475, G6548_03830, G6548_16000.

Reaction sequence 20 (genes listed for only part of it):
1. AMP <=> IMP. Reaction R00181.
2. IMP <=> Inosine. IMP + H2O <=> Inosine + Orthophosphate (R01126, EC 3.1.3.5). Catalysed by 5'/3'-nucleotidase: surE (G6548_11005); 5'-nucleotidase / UDP-sugar diphosphatase: G6548_12885.
3. From the substrate of step 1: AMP <=> Adenosine. AMP + H2O <=> Adenosine + Orthophosphate (R00183, EC 3.1.3.5). Catalysed by 5'/3'-nucleotidase: surE; 5'-nucleotidase / UDP-sugar diphosphatase: G6548_12885.
4. Adenosine <=> Inosine. Adenosine + H2O <=> Inosine + Ammonia (R01560, EC 3.5.4.4). Catalysed by purine-nucleoside/S-methyl-5'-thioadenosine phosphorylase / adenosine deaminase: pgeF (G6548_13105).
5. Inosine <=> Hypoxanthine. Inosine + Orthophosphate <=> Hypoxanthine + alpha-D-Ribose 1-phosphate (R01863, EC 2.4.2.1). Catalysed by purine-nucleoside phosphorylase: deoD (G6548_04205); purine-nucleoside/S-methyl-5'-thioadenosine phosphorylase / adenosine deaminase: pgeF.
6. Hypoxanthine <=> Xanthine. Hypoxanthine + NAD+ + H2O <=> Xanthine + NADH + H+ (R01768, EC 1.17.1.4). Catalysed by xanthine dehydrogenase YagR molybdenum-binding subunit: G6548_05675; xanthine dehydrogenase YagS FAD-binding subunit: G6548_05680; xanthine dehydrogenase small subunit: xdhA (G6548_05845); xanthine dehydrogenase large subunit: xdhB (G6548_05840); xanthine dehydrogenase YagT iron-sulfur-binding subunit: G6548_05685.
7. Xanthine <=> Urate. Xanthine + NAD+ + H2O <=> Urate + NADH + H+ (R02103, EC 1.17.1.4). Catalysed by xanthine dehydrogenase YagR molybdenum-binding subunit: G6548_05675; xanthine dehydrogenase YagS FAD-binding subunit: G6548_05680; xanthine dehydrogenase small subunit: xdhA; xanthine dehydrogenase large subunit: xdhB; xanthine dehydrogenase YagT iron-sulfur-binding subunit: G6548_05685.

Reaction sequence 21:
1. IMP <=> Xanthosine 5'-phosphate. IMP + NAD+ + H2O <=> Xanthosine 5'-phosphate + NADH + H+ (R01130, EC 1.1.1.205). Catalysed by IMP dehydrogenase: guaB (G6548_08770).
2. Xanthosine 5'-phosphate <=> GMP. ATP + Xanthosine 5'-phosphate + Ammonia <=> AMP + Diphosphate + GMP (R01230, EC 6.3.5.2). Catalysed by GMP synthase (glutamine-hydrolysing): guaA (G6548_09495). Alternatively: ATP + Xanthosine 5'-phosphate + L-Glutamine + H2O <=> AMP + Diphosphate + GMP + L-Glutamate (R01231, EC 6.3.5.2). Catalysed by GMP synthase (glutamine-hydrolysing): guaA.
3. GMP <=> GDP. ATP + GMP <=> ADP + GDP (R00332, EC 2.7.4.8). Catalysed by guanylate kinase: gmk (G6548_10045).
4. GDP <=> GTP. ATP + GDP <=> ADP + GTP (R00330, EC 2.7.4.6). Catalysed by nucleoside-diphosphate kinase: ndk (G6548_09760).

Reaction sequence 22:
1. UMP <=> UDP. ATP + UMP <=> ADP + UDP (R00158, EC 2.7.4.22). Catalysed by uridylate kinase: G6548_09320.

Name of this pathway: Metabolic pathways - Sulfitobacter pontiacus
KEGG pathway spot01100
